Porphyrin and chlorophyll metabolism in Propionibacterium acnes TypeIA2 P.acn33
Subsystem of Path2Models BMID000000141936, a genome-scale metabolic model of Propionibacterium acnes TypeIA2 P.acn33. It holds 51 reactions and 60 genes.
The model assigns no subsystems; reactions are grouped by the KEGG pathway of their KEGG reaction, so a group may be only a fragment of its pathway. Arrows are two-way because the pipeline did not curate directions.

reaction | equation | compartment | EC | gene rule | PMID
MNXR59751_i: Bilirubin beta-diglucuronide glucuronosohydrolase | bis(beta-glucosyluronate)bilirubin + 2 H2O + 3 AH2 <-> 2 D-glucopyranuronate + 3 an oxidized electron acceptor + D-Urobilinogen | intracellular | 1.-.-.-, 3.2.1.31 | TIA2EST2_11360 | -
MNXR55622_i: protoheme IX farnesyltransferase | H2O + heme b + Farnesyl diphosphate <-> diphosphate(3-) + ferroheme o | intracellular | 2.5.1.- | TIA2EST2_07740 or MetaCyc_GJX4_1542_MONOMER | -
MNXR2936_i: R07412 | ferroheme o <-> heme a | intracellular | - | TIA2EST2_03195 or TIA2EST2_07730 | -
MNXR48752_i: L-glutamate:tRNA(Glu) ligase (AMP-forming) | ATP + L-glutamate + tRNA(Glu) <-> diphosphate(3-) + AMP + L-glutamyl-tRNA(Glu) | intracellular | 6.1.1.17, 6.1.1.24 | TIA2EST2_06810 or TIA2EST2_09085 or MetaCyc_GJX4_1356_MONOMER or MetaCyc_GJX4_1809_MONOMER | -
MNXR48203_i: L-glutamate-semialdehyde: NADP+ oxidoreductase(L-glutamyl-tRNA(Glu)-forming) | H(+) + NADPH + L-glutamyl-tRNA(Glu) <-> (S)-4-amino-5-oxopentanoic acid zwitterion + NADP(+) + tRNA(Glu) | intracellular | 1.2.1.70 | TIA2EST2_01470 | -
MNXR2422_i: (S)-4-Amino-5-oxopentanoate 4,5-aminomutase | 5-aminolevulinate <-> (S)-4-amino-5-oxopentanoic acid zwitterion | intracellular | 5.4.3.8 | TIA2EST2_01440 or MetaCyc_GJX4_282_MONOMER | -
MNXR55165_i: R05812 | H(+) + cobalt-precorrin-6A + NADPH <-> NADP(+) + cobalt-dihydro-precorrin 6 | intracellular | 1.3.1.54 | TIA2EST2_02090 | -
MNXR32809_i: precorrin-6Y:NADP+ oxidoreductase | H(+) + H(+) + precorrin-6A + NADPH <-> NADP(+) + precorrin-6B | intracellular | 1.3.1.54 | TIA2EST2_02090 | -
MNXR51738_i: magnesium-protoporphyrin-IX 13-monomethyl ester,NADPH:oxygen oxidoreductase (hydroxylating) | H2O + NADP(+) + 131-hydroxy-magnesium-protoporphyrin IX 13-monomethyl ester <-> H(+) + dioxygen + NADPH + magnesium-protoporphyrin IX 13-monomethyl ester | intracellular | 1.14.13.81 | - | -
MNXR51131_i: S-adenosyl-L-methionine:magnesium-protoporphyrin-IX O-methyltransferase | S-adenosyl-L-homocysteine + magnesium-protoporphyrin IX 13-monomethyl ester <-> S-adenosyl-L-methionine + Mg-protoporphyrin | intracellular | 2.1.1.11 | - | -
MNXR1273_i: coproporphyrinogen-III:S-adenosyl-L-methionine oxidoreductase(decarboxylating) | 2 CO(2) + 2 5'-deoxyadenosine + protoporphyrinogen(2-) + 2 L-methionine zwitterion <-> 2 S-adenosyl-L-methionine + coproporphyrinogen III(4-) | intracellular | 1.3.99.22 | TIA2EST2_04455 or MetaCyc_GJX4_881_MONOMER | -
MNXR32574_i: S-adenosyl-L-methionine:uroporphyrin-III C-methyltransferase | H(+) + 2 S-adenosyl-L-homocysteine + dihydrosirohydrochlorin <-> 2 S-adenosyl-L-methionine + uroporphyrinogen III(8-) | intracellular | 2.1.1.107 | TIA2EST2_01545 or TIA2EST2_02085 | -
MNXR59918_i: S-adenosyl-L-methionine:cobalt-factor-II C20-methyltransferase | H(+) + S-adenosyl-L-homocysteine + cobalt-factor III <-> S-adenosyl-L-methionine + cobalt-sirohydrochlorin | intracellular | 2.1.1.151 | TIA2EST2_01990 | -
MNXR30918_i: cobalt-precorrin-4 methyltransferase | H(+) + S-adenosyl-L-homocysteine + cobalt-precorrin 5 <-> S-adenosyl-L-methionine + cobalt-precorrin 4 | intracellular | 2.1.1.133 | TIA2EST2_01995 | -
MNXR32098_i: S-adenosyl-L-methionine:precorrin-4 C20-methyltransferase | H(+) + precorrin-3A(7-) + S-adenosyl-L-homocysteine <-> S-adenosyl-L-methionine + dihydrosirohydrochlorin | intracellular | 2.1.1.130 | TIA2EST2_01990 | -
MNXR4113_i: S-adenosyl-L-methionine:precorrin-4 C11 methyltransferase | H(+) + precorrin-5(8-) + S-adenosyl-L-homocysteine <-> precorrin-4(8-) + S-adenosyl-L-methionine | intracellular | 2.1.1.133 | TIA2EST2_01995 or MetaCyc_GJX4_391_MONOMER | -
MNXR4564_i: R05219 | 2 H(+) + precorrin-6A + S-adenosyl-L-homocysteine + acetate <-> precorrin-5(8-) + S-adenosyl-L-methionine + H2O | intracellular | 2.1.1.152 | TIA2EST2_09330 | -
MNXR32100_i: S-Adenosyl-L-methionine:1-precorrin-6Y C5,15-methyltransferase (C-12-decarboxylating) | 2 H(+) + CO(2) + precorrin-8X(7-) + 2 S-adenosyl-L-homocysteine <-> 2 S-adenosyl-L-methionine + precorrin-6B | intracellular | 2.1.1.132 | TIA2EST2_02070 or MetaCyc_GJX4_406_MONOMER | -
MNXR59917_i: sirohydrochlorin cobalt-lyase | H(+) + cobalt-sirohydrochlorin <-> Co(2+) + sirohydrochlorin | intracellular | 4.99.1.3 | MetaCyc_GJX4_393_MONOMER | -
MNXR55153_i: hydrogenobyrinic-acid-a,c-diamide:cobalt cobalt-ligase (ADP-forming) | H2O + ATP + Co(2+) + hydrogenobyrinate a,c-diamide <-> 3 H(+) + ADP + phosphate + cob(II)yrinic acid a,c diamide(4-) | intracellular | 6.6.1.2 | TIA2EST2_00500 or TIA2EST2_03915 or MetaCyc_GJX4_96_MONOMER | -
MNXR36227_i: cobyrinate:L-glutamine amido-ligase (ADP-forming) | 2 H(+) + 2 ADP + 2 L-glutamate + 2 phosphate + cob(II)yrinic acid a,c diamide(4-) <-> cob(II)yrinate(6-) + 2 H2O + 2 ATP + 2 L-glutamine zwitterion | intracellular | 6.3.5.11 | TIA2EST2_02080 | -
MNXR55166_i: R05814 | cob(II)yrinate(6-) <-> cobalt-precorrin-8X | intracellular | 5.4.1.2 | TIA2EST2_02040 | -
MNXR36169_i: R05224 | 2 H2O + 2 ATP + 2 L-glutamine zwitterion + hydrogenobyrinate <-> 2 H(+) + 2 ADP + 2 L-glutamate + 2 phosphate + hydrogenobyrinate a,c-diamide | intracellular | 6.3.5.9 | TIA2EST2_02080 or MetaCyc_GJX4_408_MONOMER | -
MNXR36170_i: R05225 | 4 H(+) + 4 ADP + adenosylcobyrate + 4 L-glutamate + 4 phosphate <-> adenosylcob(III)yrinate a,c-diamide + 4 H2O + 4 ATP + 4 L-glutamine zwitterion | intracellular | 6.3.5.10 | TIA2EST2_01985 or MetaCyc_GJX4_389_MONOMER | -
MNXR55175_i: ATP:cob(I)yrinic acid-a,c-diamide Cobeta-adenosyltransferase | H(+) + ATP + Cob(I)yrinate a,c diamide <-> adenosylcob(III)yrinate a,c-diamide + triphosphate(4-) | intracellular | 2.5.1.17 | TIA2EST2_02075 | -
MNXR1053_i: ATP:cobinamide Cobeta-adenosyltransferase | H(+) + cob(I)inamide + ATP <-> triphosphate(4-) + adenosylcobinamide | intracellular | 2.5.1.17 | TIA2EST2_02075 or MetaCyc_GJX4_1204_MONOMER or MetaCyc_GJX4_407_MONOMER | -
MNXR468_i: adenosylcobyric acid:(R)-1-aminopropan-2-ol ligase (ADP-forming) | H(+) + adenosylcobinamide + ADP + phosphate <-> (2R)-2-hydroxypropylammonium + ATP + adenosylcobyrate | intracellular | 6.3.1.10 | TIA2EST2_01980 | -
MNXR469_i: adenosylcobyric acid:(R)-1-aminopropan-2-yl phosphate ligase | H(+) + ADP + adenosylcobinamide phosphate(1-) + phosphate <-> (R)-1-ammoniopropan-2-yl phosphate(1-) + ATP + adenosylcobyrate | intracellular | 6.3.1.10 | TIA2EST2_01980 or MetaCyc_GJX4_388_MONOMER | -
MNXR494_i: adenosylcobinamide amidohydrolase | H2O + adenosylcobinamide <-> (2R)-2-hydroxypropylammonium + adenosylcobyrate | intracellular | 3.5.1.90 | TIA2EST2_01980 | -
MNXR39725_i: ATP:cob(I)alamin Co-beta-adenosyltransferase | H(+) + ATP + cob(I)alamin <-> triphosphate(4-) + adenosylcobalamin | intracellular | 2.5.1.17 | MetaCyc_GJX4_1204_MONOMER or MetaCyc_GJX4_407_MONOMER | -
MNXR496_i: R05223 | H(+) + GMP(3-) + adenosylcobalamin <-> adenosylcobinamide-GDP + alpha-ribazole | intracellular | 2.7.8.26 | TIA2EST2_02100 or MetaCyc_GJX4_412_MONOMER | -
MNXR356_i: R05222 | H(+) + GTP + adenosylcobinamide phosphate(1-) <-> diphosphate(3-) + adenosylcobinamide-GDP | intracellular | 2.7.7.62 | MetaCyc_GJX4_411_MONOMER | -
MNXR4671_i: R04594 | alpha-ribazole + phosphate <-> alpha-ribazole 5'-phosphate(2-) + H2O | intracellular | 3.1.3.73 | - | -
MNXR3837_i: Nicotinate-nucleotide:dimethylbenzimidazole phospho-D-ribosyltransferase | H(+) + alpha-ribazole 5'-phosphate(2-) + nicotinate <-> 5,6-dimethylbenzimidazole + nicotinate beta-D-ribonucleotide | intracellular | 2.4.2.21 | MetaCyc_GJX4_411_MONOMER | -
MNXR5288_i: Uroporphyrinogen-III carboxy-lyase | 4 H(+) + uroporphyrinogen III(8-) <-> 4 CO(2) + coproporphyrinogen III(4-) | intracellular | 4.1.1.37 | TIA2EST2_01465 or MetaCyc_GJX4_287_MONOMER | -
MNXR5289_i: Uroporphyrinogen I carboxy-lyase | 4 H(+) + uroporphyrinogen I <-> 4 CO(2) + coproporphyrinogen I | intracellular | 4.1.1.37 | TIA2EST2_01465 or MetaCyc_GJX4_287_MONOMER | -
MNXR1272_i: Coproporphyrinogen:oxygen oxidoreductase(decarboxylating) | 2 H(+) + dioxygen + coproporphyrinogen III(4-) <-> 2 CO(2) + 2 H2O + protoporphyrinogen(2-) | intracellular | 1.3.3.3 | TIA2EST2_04455 or MetaCyc_GJX4_881_MONOMER | -
MNXR56673_i: protoporphyrinogen-IX:oxygen oxidoreductase | 3 hydrogen peroxide + Protoporphyrin <-> protoporphyrinogen(2-) + 3 dioxygen | intracellular | 1.3.3.4 | TIA2EST2_01460 or TIA2EST2_10120 or MetaCyc_GJX4_286_MONOMER or MetaCyc_GJX4_2018_MONOMER | -
MNXR2250_i: Fe(II):oxygen oxidoreductase | 4 H(+) + 4 Fe(2+) + dioxygen <-> 4 Fe(3+) + 2 H2O | intracellular | 1.16.3.1 | TIA2EST2_10820 | -
MNXR37660_i: magnesium-protoporphyrin-IX 13-monomethyl ester,NADPH:oxygen oxidoreductase (hydroxylating) | 2 H2O + NADP(+) + 131-oxo-magnesium-protoporphyrin IX 13-monomethyl ester <-> H(+) + dioxygen + NADPH + 131-hydroxy-magnesium-protoporphyrin IX 13-monomethyl ester | intracellular | 1.14.13.81 | - | -
MNXR37661_i: magnesium-protoporphyrin-IX 13-monomethyl ester,NADPH:oxygen oxidoreductase (hydroxylating) | 2 H2O + NADP(+) + divinyl protochlorophyllide a <-> H(+) + dioxygen + NADPH + 131-oxo-magnesium-protoporphyrin IX 13-monomethyl ester | intracellular | 1.14.13.81 | - | -
MNXR61165_i: protoporphyrinogen IX:menaquinone oxidoreductase | Protoporphyrin + 3 Menaquinol <-> protoporphyrinogen(2-) + 3 Menaquinone | intracellular | 1.3.5.3 | TIA2EST2_01460 or TIA2EST2_10120 | -
MNXR5287_i: Hydroxymethylbilane hydro-lyase(cyclizing) | H2O + uroporphyrinogen III(8-) <-> preuroporphyrinogen(8-) | intracellular | 4.2.1.75 | TIA2EST2_01450 or TIA2EST2_01545 | -
MNXR2980_i: porphobilinogen:(4-[2-carboxyethyl]-3-[carboxymethyl]pyrrol-2-yl)methyltransferase (hydrolysing) | H2O + 4 porphobilinogen(1-) <-> 4 NH4(+) + preuroporphyrinogen(8-) | intracellular | 2.5.1.61, 4.2.1.24, 4.3.1.8 | TIA2EST2_01455 | -
MNXR55730_i: Magnesium-protoporphyrin IX chelatase | H2O + ATP + Mg(2+) + Protoporphyrin <-> 3 H(+) + ADP + phosphate + Mg-protoporphyrin | intracellular | 6.6.1.1 | TIA2EST2_00490 or TIA2EST2_00495 or TIA2EST2_03900 or TIA2EST2_03905 or MetaCyc_GJX4_95_MONOMER or MetaCyc_GJX4_771_MONOMER | -
MNXR38018_i: Chlorophyllide-a:NADP+ 7,8-oxidoreductase | H(+) + NADPH + monovinyl protochlorophyllide a <-> NADP(+) + chlorophyllide a | intracellular | 1.3.1.33 | - | -
MNXR60060_i: ATP-dependent ferredoxin:protochlorophyllide-a 7,8-oxidoreductase | reduced ferredoxin + 2 ATP + chlorophyllide a <-> oxidized ferredoxin + 2 ADP + 2 phosphate + monovinyl protochlorophyllide a | intracellular | 1.3.7.7 | - | -
MNXR38021_i: chlorophyllide-a:NADP+ oxidoreductase | H(+) + NADPH + divinyl protochlorophyllide a <-> NADP(+) + monovinyl protochlorophyllide a | intracellular | 1.3.1.33, 1.3.1.75 | - | -
MNXR55401_i: protoheme ferro-lyase (protoporphyrin-forming) | 2 H(+) + heme b <-> Fe(2+) + Protoporphyrin | intracellular | 4.99.1.1 | TIA2EST2_01475 or MetaCyc_GJX4_289_MONOMER | -
MNXR4380_i: 5-aminolevulinate hydro-lyase (adding 5-aminolevulinate and cyclizing; porphobilinogen-forming) | H(+) + 2 H2O + porphobilinogen(1-) <-> 2 5-aminolevulinate | intracellular | 4.2.1.24 | TIA2EST2_01445 or MetaCyc_GJX4_283_MONOMER | -
MNXR32101_i: Precorrin 8X 11,12-methylmutase | H(+) + precorrin-8X(7-) <-> hydrogenobyrinate | intracellular | 5.4.1.2 | TIA2EST2_02040 or MetaCyc_GJX4_400_MONOMER | -